biotin biosynthesis I in Heyndrickxia coagulans
Subsystem of 1398.0 (lanl/friendlyNets), a genome-scale metabolic model of Heyndrickxia coagulans. It holds 10 reactions and 6 genes.
The model file names no subsystems; reactions are grouped by the subsystem or pathway that their identifiers have in BiGG, VMH, KEGG or MetaCyc, so a group may be only a fragment of its pathway.

- Dethiobiotin + 2 S-Adenosyl-L-methionine + L-Cysteine => L-Alanine + 2 L-Methionine + BIOT + 2 5'-Deoxyadenosine in the cytosol. biotin synthase (EC 2.8.1.6), encoded by QJE32642.1.
- S-Adenosyl-L-methionine + Malonyl-acyl-carrierprotein- => S-Adenosyl-homocysteine + Malonyl-acp-methyl-ester in the cytosol. rxn41452_c0 (EC 2.1.1.197), no gene assigned.
- Malonyl-acp-methyl-ester + Malonyl-acyl-carrierprotein- <=> CO2 + ACP + 3-Ketoglutaryl-ACP-methyl-ester in the cytosol. 3-oxo-glutaryl-[acp] methyl ester synthase, encoded by QJE31246.1 or QJE32364.1.
- 3-Ketoglutaryl-ACP-methyl-ester + NADPH + H+ <=> 3-Hydroxyglutaryl-ACP-methyl-ester + NADP in the cytosol. 3-oxo-glutaryl-[acp] methyl ester reductase (EC 1.1.1.100), encoded by QJE33661.1.
- 3-Hydroxyglutaryl-ACP-methyl-ester => H2O + Enoylglutaryl-ACP-methyl-esters in the cytosol. RXN-11477 (EC 4.2.1.59), encoded by QJE32174.1.
- Enoylglutaryl-ACP-methyl-esters + NADPH + H+ <=> Glutaryl-ACP-methyl-esters + NADP in the cytosol. RXN-11478 (EC 1.3.1.10), encoded by QJE31230.1.
- Malonyl-acyl-carrierprotein- + Glutaryl-ACP-methyl-esters => CO2 + ACP + 3-Ketopimeloyl-ACP-methyl-esters in the cytosol. RXN-11479 (EC 2.3.1.41), no gene assigned.
- 3-Ketopimeloyl-ACP-methyl-esters + NADPH + H+ <=> NADP + 3-hydroxypimeloyl-ACP-methyl-esters in the cytosol. 3-oxo-pimeloyl-[acp] methyl ester reductase (EC 1.1.1.100), encoded by QJE33661.1.
- 3-hydroxypimeloyl-ACP-methyl-esters => H2O + Enoylpimeloyl-ACP-methyl-esters in the cytosol. RXN-11481 (EC 4.2.1.59), encoded by QJE32174.1.
- Enoylpimeloyl-ACP-methyl-esters + NADPH + H+ <=> O-[S-(6-methoxycarbonylhexanoyl)pantetheine-4'-phosphoryl]-L-serine(1-) residue + NADP in the cytosol. RXN-11482 (EC 1.3.1.10), encoded by QJE31230.1.